# De Novo Triacylglycerol Biosynthesis TG(20:0/i-12:0/i-19:0) (SMP0105659, PW106700)

Organism: Rattus norvegicus
Category: Metabolic

## Description
A triglyceride (TG, triacylglycerol, TAG, or triacylglyceride) is an ester derived from glycerol and three fatty acids. Triglycerides are the main constituents of body fat in humans and other animals, as well as vegetable fat. They are also present in the blood to enable the bidirectional transference of adipose fat and blood glucose from the liver, and are a major component of human skin oils (Wikipedia). De novo biosynthesis of triglycerides is also known as the phosphatidic acid pathway, and it is mainly associated with the liver and adipose tissue. All membrane-localized enzymes are coloured dark green in the image. First, dihydroxyacetone phosphate (or glycerone phosphate) from glycolysis is used by the cytosolic enzyme glycerol-3-phosphate dehydrogenase [NAD(+)] to synthesize sn-glycerol 3-phosphate. Second, the mitochondrial outer membrane enzyme glycerol-3-phosphate acyltransferase esterifies an acyl-group to the sn-1 position of sn-glycerol 3-phosphate to form 1-acyl-sn-glycerol 3-phosphate (lysophosphatidic acid or LPA). The next three steps are localized to the endoplasmic reticulum membrane. The enzyme 1-acyl-sn-glycerol-3-phosphate acyltransferase converts LPA into phosphatidic acid (1,2-diacyl-sn-glycerol 3-phosphate) by esterifying an acyl-group to the sn-2 position of the glycerol backbone. Next, magnesium-dependent phosphatidate phosphatase catalyzes the conversion of phosphatidic acid into diacylglycerol. Last, the enzyme diacylglycerol O-acyltransferase synthesizes triacylglycerol from diacylglycerol and a fatty acyl-CoA.

## Reactions
1. NADH + Dihydroxyacetone phosphate + Hydrogen Ion => NAD + Glycerol 3-phosphate; catalyst: Glycerol-3-phosphate dehydrogenase [NAD(+)], cytoplasmic (Gpd1l)
2. Eicosanoyl-CoA + Glycerol 3-phosphate => Coenzyme A + LPA(20:0/0:0); catalyst: Glycerol-3-phosphate acyltransferase 2, mitochondrial (Gpat2)
3. Transport: LPA(20:0/0:0) [Mitochondrial Outer Membrane] => LPA(20:0/0:0) [Endoplasmic Reticulum Membrane]
4. LPA(20:0/0:0) + Isododecanoyl-CoA => Coenzyme A + PA(20:0/i-12:0); catalyst: 1-acylglycerol-3-phosphate O-acyltransferase 1
5. Water + PA(20:0/i-12:0) => DG(20:0/i-12:0/0:0) + Phosphate; catalyst: Lipin 2
6. DG(20:0/i-12:0/0:0) + Isononadecanoyl-CoA => Coenzyme A + TG(20:0/i-12:0/i-19:0); catalyst: Diacylglycerol O-acyltransferase (Dgat1)

## Linked pathways
Glycolysis via Dihydroxyacetone phosphate

## Proteins
Glycerol-3-phosphate dehydrogenase [NAD(+)] (Gpd1l, D3ZAP9); Glycerol-3-phosphate acyltransferase 2, mitochondrial (Gpat2, D3ZI76); 1-acylglycerol-3-phosphate O-acyltransferase 1; Lipin 2; Diacylglycerol O-acyltransferase 1 (Dgat1, Q9ERM3)

## Metabolites
Coenzyme A; DG(20:0/i-12:0/0:0); Dihydroxyacetone phosphate; Eicosanoyl-CoA; Glycerol 3-phosphate; Hydrogen Ion; Isododecanoyl-CoA; Isononadecanoyl-CoA; LPA(20:0/0:0); NAD; NADH; PA(20:0/i-12:0); Phosphate; TG(20:0/i-12:0/i-19:0); Water